One subsystem of FNEB6-bin-10_model_KBase_model (celawson87/reverseEcology), a genome-scale metabolic model of an organism or community that the file does not name: 4 reactions and 8 genes.
The model file names no subsystems; reactions are grouped by the subsystem or pathway that their identifiers have in BiGG, VMH, KEGG or MetaCyc, so a group may be only a fragment of its pathway.

- APS + FADH2 -> FAD + AMP + 2 H+ + Sulfite in the cytosol_0. AMP sulfite acceptor oxidoreductase adenosine 5 phosphosulfate forming (EC 1.8.99.2), encoded by (FNEB6-bin-10.genome.CDS.9428) and (FNEB6-bin-10.genome.CDS.9429).
- 3 H2O + 3 NADP + H2S <-> 3 NADPH + 3 H+ + Sulfite in the cytosol_0. hydrogen-sulfide:NADP+ oxidoreductase (EC 1.8.1.2, 1.8.2.2), encoded by (FNEB6-bin-10.genome.CDS.11636) and (FNEB6-bin-10.genome.CDS.11350).
- 3-phosphoadenylylsulfate + trdrd -> Adenosine 3-5-bisphosphate + H+ + Sulfite + trdox in the cytosol_0. adenosine 3 5 bisphosphate sulfite oxidized thioredoxin oxidoreductase 3 phosphoadenosine 5 phosphosulfate forming (EC 1.8.4.8), encoded by (FNEB6-bin-10.genome.CDS.11352) and (FNEB6-bin-10.genome.CDS.11352).
- O2 + FMNH2 + methanesulfonate -> H2O + FMN + Formaldehyde + H+ + Sulfite in the cytosol_0. FMNH2-dependent monooxygenase (methanesulfonate) (EC 1.14.14.34), encoded by FNEB6-bin-10.genome.CDS.9321 or FNEB6-bin-10.genome.CDS.9483 or FNEB6-bin-10.genome.CDS.8899.

Subsystem: Sulfur metabolism